oxidative phosphorylation in Arabidopsis thaliana
Subsystem of PlantCellRBA_with_BIGGid (RBAgroup/RBA-models), a genome-scale metabolic model of Arabidopsis thaliana. It holds 4 reactions and 60 genes.

1. NADH dehydrogenase (Q), EC 7.1.1.2
   5 H+, proton [mitochondrion] + NADH [mitochondrion] + Ubiquinone [mitochondrion] => NAD+ [mitochondrion] + Ubiquinol [mitochondrion] + 4 H+, proton [intermembraneSpace]
   Genes: (ATMG01275 and ATMG00285 and ATMG00990 and nad4 and nad4L and ATMG00513 and nad6 and nad7 and ATMG00070 and EMB1467 and AT5G11770 and AT1G16700 and CI51 and AT4G02580) or (ATMG01275 and ATMG00285 and ATMG00990 and nad4 and nad4L and ATMG00513 and nad6 and nad7 and ATMG00070 and EMB1467 and AT5G11770 and AT1G79010 and CI51 and AT4G02580)

2. ATP synthase, EC 7.1.2.2
   ADP [mitochondrion] + Orthophosphate [mitochondrion] + 4 H+, proton [intermembraneSpace] <=> 3 H+, proton [mitochondrion] + H2O, water [mitochondrion] + ATP [mitochondrion]
   Genes: (atp1 and AT5G08680 and ATP3 and AT5G47030 and AT1G51650 and ATMG01170 and ATMG00480 and AT2G07671 and ATPQ) or (atp1 and AT5G08690 and ATP3 and AT5G47030 and AT1G51650 and ATMG01170 and ATMG00480 and AT2G07671 and ATPQ) or (atp1 and AT5G08670 and ATP3 and AT5G47030 and AT1G51650 and ATMG01170 and ATMG00480 and AT2G07671 and ATPQ) or (atp1 and AT5G08680 and ATP3 and ATP5 and AT1G51650 and ATMG01170 and ATMG00480 and AT2G07671 and ATPQ) or (atp1 and AT5G08690 and ATP3 and ATP5 and AT1G51650 and ATMG01170 and ATMG00480 and AT2G07671 and ATPQ) or (atp1 and AT5G08670 and ATP3 and ATP5 and AT1G51650 and ATMG01170 and ATMG00480 and AT2G07671 and ATPQ) or (atp1 and AT5G08680 and ATP3 and AT5G47030 and AT1G51650 and ATMG00410 and ATMG00480 and AT2G07671 and ATPQ) or (atp1 and AT5G08690 and ATP3 and AT5G47030 and AT1G51650 and ATMG00410 and ATMG00480 and AT2G07671 and ATPQ) or (atp1 and AT5G08670 and ATP3 and AT5G47030 and AT1G51650 and ATMG00410 and ATMG00480 and AT2G07671 and ATPQ) or (atp1 and AT5G08680 and ATP3 and ATP5 and AT1G51650 and ATMG00410 and ATMG00480 and AT2G07671 and ATPQ) or (atp1 and AT5G08690 and ATP3 and ATP5 and AT1G51650 and ATMG00410 and ATMG00480 and AT2G07671 and ATPQ) or (atp1 and AT5G08670 and ATP3 and ATP5 and AT1G51650 and ATMG00410 and ATMG00480 and AT2G07671 and ATPQ) or (atp1 and AT5G08680 and ATP3 and AT5G47030 and AT1G51650 and ATMG01170 and ATMG00640 and AT2G07671 and ATPQ) or (atp1 and AT5G08690 and ATP3 and AT5G47030 and AT1G51650 and ATMG01170 and ATMG00640 and AT2G07671 and ATPQ) or (atp1 and AT5G08670 and ATP3 and AT5G47030 and AT1G51650 and ATMG01170 and ATMG00640 and AT2G07671 and ATPQ) or (atp1 and AT5G08680 and ATP3 and ATP5 and AT1G51650 and ATMG01170 and ATMG00640 and AT2G07671 and ATPQ) or (atp1 and AT5G08690 and ATP3 and ATP5 and AT1G51650 and ATMG01170 and ATMG00640 and AT2G07671 and ATPQ) or (atp1 and AT5G08670 and ATP3 and ATP5 and AT1G51650 and ATMG01170 and ATMG00640 and AT2G07671 and ATPQ) or (atp1 and AT5G08680 and ATP3 and AT5G47030 and AT1G51650 and ATMG00410 and ATMG00640 and AT2G07671 and ATPQ) or (atp1 and AT5G08690 and ATP3 and AT5G47030 and AT1G51650 and ATMG00410 and ATMG00640 and AT2G07671 and ATPQ) or (atp1 and AT5G08670 and ATP3 and AT5G47030 and AT1G51650 and ATMG00410 and ATMG00640 and AT2G07671 and ATPQ) or (atp1 and AT5G08680 and ATP3 and ATP5 and AT1G51650 and ATMG00410 and ATMG00640 and AT2G07671 and ATPQ) or (atp1 and AT5G08690 and ATP3 and ATP5 and AT1G51650 and ATMG00410 and ATMG00640 and AT2G07671 and ATPQ) or (atp1 and AT5G08670 and ATP3 and ATP5 and AT1G51650 and ATMG00410 and ATMG00640 and AT2G07671 and ATPQ) or (atp1 and AT5G08680 and ATP3 and AT5G47030 and AT1G51650 and ATMG01170 and ATMG00480 and ATMG01080 and ATPQ) or (atp1 and AT5G08690 and ATP3 and AT5G47030 and AT1G51650 and ATMG01170 and ATMG00480 and ATMG01080 and ATPQ) or (atp1 and AT5G08670 and ATP3 and AT5G47030 and AT1G51650 and ATMG01170 and ATMG00480 and ATMG01080 and ATPQ) or (atp1 and AT5G08680 and ATP3 and ATP5 and AT1G51650 and ATMG01170 and ATMG00480 and ATMG01080 and ATPQ) or (atp1 and AT5G08690 and ATP3 and ATP5 and AT1G51650 and ATMG01170 and ATMG00480 and ATMG01080 and ATPQ) or (atp1 and AT5G08670 and ATP3 and ATP5 and AT1G51650 and ATMG01170 and ATMG00480 and ATMG01080 and ATPQ) or (atp1 and AT5G08680 and ATP3 and AT5G47030 and AT1G51650 and ATMG00410 and ATMG00480 and ATMG01080 and ATPQ) or (atp1 and AT5G08690 and ATP3 and AT5G47030 and AT1G51650 and ATMG00410 and ATMG00480 and ATMG01080 and ATPQ) or (atp1 and AT5G08670 and ATP3 and AT5G47030 and AT1G51650 and ATMG00410 and ATMG00480 and ATMG01080 and ATPQ) or (atp1 and AT5G08680 and ATP3 and ATP5 and AT1G51650 and ATMG00410 and ATMG00480 and ATMG01080 and ATPQ) or (atp1 and AT5G08690 and ATP3 and ATP5 and AT1G51650 and ATMG00410 and ATMG00480 and ATMG01080 and ATPQ) or (atp1 and AT5G08670 and ATP3 and ATP5 and AT1G51650 and ATMG00410 and ATMG00480 and ATMG01080 and ATPQ) or (atp1 and AT5G08680 and ATP3 and AT5G47030 and AT1G51650 and ATMG01170 and ATMG00640 and ATMG01080 and ATPQ) or (atp1 and AT5G08690 and ATP3 and AT5G47030 and AT1G51650 and ATMG01170 and ATMG00640 and ATMG01080 and ATPQ) or (atp1 and AT5G08670 and ATP3 and AT5G47030 and AT1G51650 and ATMG01170 and ATMG00640 and ATMG01080 and ATPQ) or (atp1 and AT5G08680 and ATP3 and ATP5 and AT1G51650 and ATMG01170 and ATMG00640 and ATMG01080 and ATPQ) or (atp1 and AT5G08690 and ATP3 and ATP5 and AT1G51650 and ATMG01170 and ATMG00640 and ATMG01080 and ATPQ) or (atp1 and AT5G08670 and ATP3 and ATP5 and AT1G51650 and ATMG01170 and ATMG00640 and ATMG01080 and ATPQ) or (atp1 and AT5G08680 and ATP3 and AT5G47030 and AT1G51650 and ATMG00410 and ATMG00640 and ATMG01080 and ATPQ) or (atp1 and AT5G08690 and ATP3 and AT5G47030 and AT1G51650 and ATMG00410 and ATMG00640 and ATMG01080 and ATPQ) or (atp1 and AT5G08670 and ATP3 and AT5G47030 and AT1G51650 and ATMG00410 and ATMG00640 and ATMG01080 and ATPQ) or (atp1 and AT5G08680 and ATP3 and ATP5 and AT1G51650 and ATMG00410 and ATMG00640 and ATMG01080 and ATPQ) or (atp1 and AT5G08690 and ATP3 and ATP5 and AT1G51650 and ATMG00410 and ATMG00640 and ATMG01080 and ATPQ) or (atp1 and AT5G08670 and ATP3 and ATP5 and AT1G51650 and ATMG00410 and ATMG00640 and ATMG01080 and ATPQ) or (atp1 and AT5G08680 and ATP3 and AT5G47030 and AT1G51650 and ATMG01170 and ATMG00480 and atp9 and ATPQ) or (atp1 and AT5G08690 and ATP3 and AT5G47030 and AT1G51650 and ATMG01170 and ATMG00480 and atp9 and ATPQ) or (atp1 and AT5G08670 and ATP3 and AT5G47030 and AT1G51650 and ATMG01170 and ATMG00480 and atp9 and ATPQ) or (atp1 and AT5G08680 and ATP3 and ATP5 and AT1G51650 and ATMG01170 and ATMG00480 and atp9 and ATPQ) or (atp1 and AT5G08690 and ATP3 and ATP5 and AT1G51650 and ATMG01170 and ATMG00480 and atp9 and ATPQ) or (atp1 and AT5G08670 and ATP3 and ATP5 and AT1G51650 and ATMG01170 and ATMG00480 and atp9 and ATPQ) or (atp1 and AT5G08680 and ATP3 and AT5G47030 and AT1G51650 and ATMG00410 and ATMG00480 and atp9 and ATPQ) or (atp1 and AT5G08690 and ATP3 and AT5G47030 and AT1G51650 and ATMG00410 and ATMG00480 and atp9 and ATPQ) or (atp1 and AT5G08670 and ATP3 and AT5G47030 and AT1G51650 and ATMG00410 and ATMG00480 and atp9 and ATPQ) or (atp1 and AT5G08680 and ATP3 and ATP5 and AT1G51650 and ATMG00410 and ATMG00480 and atp9 and ATPQ) or (atp1 and AT5G08690 and ATP3 and ATP5 and AT1G51650 and ATMG00410 and ATMG00480 and atp9 and ATPQ) or (atp1 and AT5G08670 and ATP3 and ATP5 and AT1G51650 and ATMG00410 and ATMG00480 and atp9 and ATPQ) or (atp1 and AT5G08680 and ATP3 and AT5G47030 and AT1G51650 and ATMG01170 and ATMG00640 and atp9 and ATPQ) or (atp1 and AT5G08690 and ATP3 and AT5G47030 and AT1G51650 and ATMG01170 and ATMG00640 and atp9 and ATPQ) or (atp1 and AT5G08670 and ATP3 and AT5G47030 and AT1G51650 and ATMG01170 and ATMG00640 and atp9 and ATPQ) or (atp1 and AT5G08680 and ATP3 and ATP5 and AT1G51650 and ATMG01170 and ATMG00640 and atp9 and ATPQ) or (atp1 and AT5G08690 and ATP3 and ATP5 and AT1G51650 and ATMG01170 and ATMG00640 and atp9 and ATPQ) or (atp1 and AT5G08670 and ATP3 and ATP5 and AT1G51650 and ATMG01170 and ATMG00640 and atp9 and ATPQ) or (atp1 and AT5G08680 and ATP3 and AT5G47030 and AT1G51650 and ATMG00410 and ATMG00640 and atp9 and ATPQ) or (atp1 and AT5G08690 and ATP3 and AT5G47030 and AT1G51650 and ATMG00410 and ATMG00640 and atp9 and ATPQ) or (atp1 and AT5G08670 and ATP3 and AT5G47030 and AT1G51650 and ATMG00410 and ATMG00640 and atp9 and ATPQ) or (atp1 and AT5G08680 and ATP3 and ATP5 and AT1G51650 and ATMG00410 and ATMG00640 and atp9 and ATPQ) or (atp1 and AT5G08690 and ATP3 and ATP5 and AT1G51650 and ATMG00410 and ATMG00640 and atp9 and ATPQ) or (atp1 and AT5G08670 and ATP3 and ATP5 and AT1G51650 and ATMG00410 and ATMG00640 and atp9 and ATPQ)

3. Cytc reductase, EC 7.1.1.8
   2 H+, proton [mitochondrion] + Ubiquinol [mitochondrion] + 2 Oxidized cytochrome c [mitochondrion] => Ubiquinone [mitochondrion] + 4 H+, proton [intermembraneSpace] + 2 Reduced cytochrome c [mitochondrion]
   Genes: (MPPalpha and MPPBETA and ATMG00220 and AT5G40810 and AT5G13430 and AT1G15120 and AT5G25450 and AT5G05370 and AT3G52730) or (AT1G51980 and MPPBETA and ATMG00220 and AT5G40810 and AT5G13430 and AT1G15120 and AT5G25450 and AT5G05370 and AT3G52730) or (MPPalpha and MPPBETA and AT2G07727 and AT5G40810 and AT5G13430 and AT1G15120 and AT5G25450 and AT5G05370 and AT3G52730) or (AT1G51980 and MPPBETA and AT2G07727 and AT5G40810 and AT5G13430 and AT1G15120 and AT5G25450 and AT5G05370 and AT3G52730) or (MPPalpha and MPPBETA and cob and AT5G40810 and AT5G13430 and AT1G15120 and AT5G25450 and AT5G05370 and AT3G52730) or (AT1G51980 and MPPBETA and cob and AT5G40810 and AT5G13430 and AT1G15120 and AT5G25450 and AT5G05370 and AT3G52730) or (MPPalpha and MPPBETA and ATMG00220 and AT3G27240 and AT5G13430 and AT1G15120 and AT5G25450 and AT5G05370 and AT3G52730) or (AT1G51980 and MPPBETA and ATMG00220 and AT3G27240 and AT5G13430 and AT1G15120 and AT5G25450 and AT5G05370 and AT3G52730) or (MPPalpha and MPPBETA and AT2G07727 and AT3G27240 and AT5G13430 and AT1G15120 and AT5G25450 and AT5G05370 and AT3G52730) or (AT1G51980 and MPPBETA and AT2G07727 and AT3G27240 and AT5G13430 and AT1G15120 and AT5G25450 and AT5G05370 and AT3G52730) or (MPPalpha and MPPBETA and cob and AT3G27240 and AT5G13430 and AT1G15120 and AT5G25450 and AT5G05370 and AT3G52730) or (AT1G51980 and MPPBETA and cob and AT3G27240 and AT5G13430 and AT1G15120 and AT5G25450 and AT5G05370 and AT3G52730) or (MPPalpha and MPPBETA and ATMG00220 and AT5G40810 and AT5G13440 and AT1G15120 and AT5G25450 and AT5G05370 and AT3G52730) or (AT1G51980 and MPPBETA and ATMG00220 and AT5G40810 and AT5G13440 and AT1G15120 and AT5G25450 and AT5G05370 and AT3G52730) or (MPPalpha and MPPBETA and AT2G07727 and AT5G40810 and AT5G13440 and AT1G15120 and AT5G25450 and AT5G05370 and AT3G52730) or (AT1G51980 and MPPBETA and AT2G07727 and AT5G40810 and AT5G13440 and AT1G15120 and AT5G25450 and AT5G05370 and AT3G52730) or (MPPalpha and MPPBETA and cob and AT5G40810 and AT5G13440 and AT1G15120 and AT5G25450 and AT5G05370 and AT3G52730) or (AT1G51980 and MPPBETA and cob and AT5G40810 and AT5G13440 and AT1G15120 and AT5G25450 and AT5G05370 and AT3G52730) or (MPPalpha and MPPBETA and ATMG00220 and AT3G27240 and AT5G13440 and AT1G15120 and AT5G25450 and AT5G05370 and AT3G52730) or (AT1G51980 and MPPBETA and ATMG00220 and AT3G27240 and AT5G13440 and AT1G15120 and AT5G25450 and AT5G05370 and AT3G52730) or (MPPalpha and MPPBETA and AT2G07727 and AT3G27240 and AT5G13440 and AT1G15120 and AT5G25450 and AT5G05370 and AT3G52730) or (AT1G51980 and MPPBETA and AT2G07727 and AT3G27240 and AT5G13440 and AT1G15120 and AT5G25450 and AT5G05370 and AT3G52730) or (MPPalpha and MPPBETA and cob and AT3G27240 and AT5G13440 and AT1G15120 and AT5G25450 and AT5G05370 and AT3G52730) or (AT1G51980 and MPPBETA and cob and AT3G27240 and AT5G13440 and AT1G15120 and AT5G25450 and AT5G05370 and AT3G52730) or (MPPalpha and MPPBETA and ATMG00220 and AT5G40810 and AT5G13430 and AT2G01090 and AT5G25450 and AT5G05370 and AT3G52730) or (AT1G51980 and MPPBETA and ATMG00220 and AT5G40810 and AT5G13430 and AT2G01090 and AT5G25450 and AT5G05370 and AT3G52730) or (MPPalpha and MPPBETA and AT2G07727 and AT5G40810 and AT5G13430 and AT2G01090 and AT5G25450 and AT5G05370 and AT3G52730) or (AT1G51980 and MPPBETA and AT2G07727 and AT5G40810 and AT5G13430 and AT2G01090 and AT5G25450 and AT5G05370 and AT3G52730) or (MPPalpha and MPPBETA and cob and AT5G40810 and AT5G13430 and AT2G01090 and AT5G25450 and AT5G05370 and AT3G52730) or (AT1G51980 and MPPBETA and cob and AT5G40810 and AT5G13430 and AT2G01090 and AT5G25450 and AT5G05370 and AT3G52730) or (MPPalpha and MPPBETA and ATMG00220 and AT3G27240 and AT5G13430 and AT2G01090 and AT5G25450 and AT5G05370 and AT3G52730) or (AT1G51980 and MPPBETA and ATMG00220 and AT3G27240 and AT5G13430 and AT2G01090 and AT5G25450 and AT5G05370 and AT3G52730) or (MPPalpha and MPPBETA and AT2G07727 and AT3G27240 and AT5G13430 and AT2G01090 and AT5G25450 and AT5G05370 and AT3G52730) or (AT1G51980 and MPPBETA and AT2G07727 and AT3G27240 and AT5G13430 and AT2G01090 and AT5G25450 and AT5G05370 and AT3G52730) or (MPPalpha and MPPBETA and cob and AT3G27240 and AT5G13430 and AT2G01090 and AT5G25450 and AT5G05370 and AT3G52730) or (AT1G51980 and MPPBETA and cob and AT3G27240 and AT5G13430 and AT2G01090 and AT5G25450 and AT5G05370 and AT3G52730) or (MPPalpha and MPPBETA and ATMG00220 and AT5G40810 and AT5G13440 and AT2G01090 and AT5G25450 and AT5G05370 and AT3G52730) or (AT1G51980 and MPPBETA and ATMG00220 and AT5G40810 and AT5G13440 and AT2G01090 and AT5G25450 and AT5G05370 and AT3G52730) or (MPPalpha and MPPBETA and AT2G07727 and AT5G40810 and AT5G13440 and AT2G01090 and AT5G25450 and AT5G05370 and AT3G52730) or (AT1G51980 and MPPBETA and AT2G07727 and AT5G40810 and AT5G13440 and AT2G01090 and AT5G25450 and AT5G05370 and AT3G52730) or (MPPalpha and MPPBETA and cob and AT5G40810 and AT5G13440 and AT2G01090 and AT5G25450 and AT5G05370 and AT3G52730) or (AT1G51980 and MPPBETA and cob and AT5G40810 and AT5G13440 and AT2G01090 and AT5G25450 and AT5G05370 and AT3G52730) or (MPPalpha and MPPBETA and ATMG00220 and AT3G27240 and AT5G13440 and AT2G01090 and AT5G25450 and AT5G05370 and AT3G52730) or (AT1G51980 and MPPBETA and ATMG00220 and AT3G27240 and AT5G13440 and AT2G01090 and AT5G25450 and AT5G05370 and AT3G52730) or (MPPalpha and MPPBETA and AT2G07727 and AT3G27240 and AT5G13440 and AT2G01090 and AT5G25450 and AT5G05370 and AT3G52730) or (AT1G51980 and MPPBETA and AT2G07727 and AT3G27240 and AT5G13440 and AT2G01090 and AT5G25450 and AT5G05370 and AT3G52730) or (MPPalpha and MPPBETA and cob and AT3G27240 and AT5G13440 and AT2G01090 and AT5G25450 and AT5G05370 and AT3G52730) or (AT1G51980 and MPPBETA and cob and AT3G27240 and AT5G13440 and AT2G01090 and AT5G25450 and AT5G05370 and AT3G52730) or (MPPalpha and MPPBETA and ATMG00220 and AT5G40810 and AT5G13430 and AT1G15120 and AT4G32470 and AT5G05370 and AT3G52730) or (AT1G51980 and MPPBETA and ATMG00220 and AT5G40810 and AT5G13430 and AT1G15120 and AT4G32470 and AT5G05370 and AT3G52730) or (MPPalpha and MPPBETA and AT2G07727 and AT5G40810 and AT5G13430 and AT1G15120 and AT4G32470 and AT5G05370 and AT3G52730) or (AT1G51980 and MPPBETA and AT2G07727 and AT5G40810 and AT5G13430 and AT1G15120 and AT4G32470 and AT5G05370 and AT3G52730) or (MPPalpha and MPPBETA and cob and AT5G40810 and AT5G13430 and AT1G15120 and AT4G32470 and AT5G05370 and AT3G52730) or (AT1G51980 and MPPBETA and cob and AT5G40810 and AT5G13430 and AT1G15120 and AT4G32470 and AT5G05370 and AT3G52730) or (MPPalpha and MPPBETA and ATMG00220 and AT3G27240 and AT5G13430 and AT1G15120 and AT4G32470 and AT5G05370 and AT3G52730) or (AT1G51980 and MPPBETA and ATMG00220 and AT3G27240 and AT5G13430 and AT1G15120 and AT4G32470 and AT5G05370 and AT3G52730) or (MPPalpha and MPPBETA and AT2G07727 and AT3G27240 and AT5G13430 and AT1G15120 and AT4G32470 and AT5G05370 and AT3G52730) or (AT1G51980 and MPPBETA and AT2G07727 and AT3G27240 and AT5G13430 and AT1G15120 and AT4G32470 and AT5G05370 and AT3G52730) or (MPPalpha and MPPBETA and cob and AT3G27240 and AT5G13430 and AT1G15120 and AT4G32470 and AT5G05370 and AT3G52730) or (AT1G51980 and MPPBETA and cob and AT3G27240 and AT5G13430 and AT1G15120 and AT4G32470 and AT5G05370 and AT3G52730) or (MPPalpha and MPPBETA and ATMG00220 and AT5G40810 and AT5G13440 and AT1G15120 and AT4G32470 and AT5G05370 and AT3G52730) or (AT1G51980 and MPPBETA and ATMG00220 and AT5G40810 and AT5G13440 and AT1G15120 and AT4G32470 and AT5G05370 and AT3G52730) or (MPPalpha and MPPBETA and AT2G07727 and AT5G40810 and AT5G13440 and AT1G15120 and AT4G32470 and AT5G05370 and AT3G52730) or (AT1G51980 and MPPBETA and AT2G07727 and AT5G40810 and AT5G13440 and AT1G15120 and AT4G32470 and AT5G05370 and AT3G52730) or (MPPalpha and MPPBETA and cob and AT5G40810 and AT5G13440 and AT1G15120 and AT4G32470 and AT5G05370 and AT3G52730) or (AT1G51980 and MPPBETA and cob and AT5G40810 and AT5G13440 and AT1G15120 and AT4G32470 and AT5G05370 and AT3G52730) or (MPPalpha and MPPBETA and ATMG00220 and AT3G27240 and AT5G13440 and AT1G15120 and AT4G32470 and AT5G05370 and AT3G52730) or (AT1G51980 and MPPBETA and ATMG00220 and AT3G27240 and AT5G13440 and AT1G15120 and AT4G32470 and AT5G05370 and AT3G52730) or (MPPalpha and MPPBETA and AT2G07727 and AT3G27240 and AT5G13440 and AT1G15120 and AT4G32470 and AT5G05370 and AT3G52730) or (AT1G51980 and MPPBETA and AT2G07727 and AT3G27240 and AT5G13440 and AT1G15120 and AT4G32470 and AT5G05370 and AT3G52730) or (MPPalpha and MPPBETA and cob and AT3G27240 and AT5G13440 and AT1G15120 and AT4G32470 and AT5G05370 and AT3G52730) or (AT1G51980 and MPPBETA and cob and AT3G27240 and AT5G13440 and AT1G15120 and AT4G32470 and AT5G05370 and AT3G52730) or (MPPalpha and MPPBETA and ATMG00220 and AT5G40810 and AT5G13430 and AT2G01090 and AT4G32470 and AT5G05370 and AT3G52730) or (AT1G51980 and MPPBETA and ATMG00220 and AT5G40810 and AT5G13430 and AT2G01090 and AT4G32470 and AT5G05370 and AT3G52730) or (MPPalpha and MPPBETA and AT2G07727 and AT5G40810 and AT5G13430 and AT2G01090 and AT4G32470 and AT5G05370 and AT3G52730) or (AT1G51980 and MPPBETA and AT2G07727 and AT5G40810 and AT5G13430 and AT2G01090 and AT4G32470 and AT5G05370 and AT3G52730) or (MPPalpha and MPPBETA and cob and AT5G40810 and AT5G13430 and AT2G01090 and AT4G32470 and AT5G05370 and AT3G52730) or (AT1G51980 and MPPBETA and cob and AT5G40810 and AT5G13430 and AT2G01090 and AT4G32470 and AT5G05370 and AT3G52730) or (MPPalpha and MPPBETA and ATMG00220 and AT3G27240 and AT5G13430 and AT2G01090 and AT4G32470 and AT5G05370 and AT3G52730) or (AT1G51980 and MPPBETA and ATMG00220 and AT3G27240 and AT5G13430 and AT2G01090 and AT4G32470 and AT5G05370 and AT3G52730) or (MPPalpha and MPPBETA and AT2G07727 and AT3G27240 and AT5G13430 and AT2G01090 and AT4G32470 and AT5G05370 and AT3G52730) or (AT1G51980 and MPPBETA and AT2G07727 and AT3G27240 and AT5G13430 and AT2G01090 and AT4G32470 and AT5G05370 and AT3G52730) or (MPPalpha and MPPBETA and cob and AT3G27240 and AT5G13430 and AT2G01090 and AT4G32470 and AT5G05370 and AT3G52730) or (AT1G51980 and MPPBETA and cob and AT3G27240 and AT5G13430 and AT2G01090 and AT4G32470 and AT5G05370 and AT3G52730) or (MPPalpha and MPPBETA and ATMG00220 and AT5G40810 and AT5G13440 and AT2G01090 and AT4G32470 and AT5G05370 and AT3G52730) or (AT1G51980 and MPPBETA and ATMG00220 and AT5G40810 and AT5G13440 and AT2G01090 and AT4G32470 and AT5G05370 and AT3G52730) or (MPPalpha and MPPBETA and AT2G07727 and AT5G40810 and AT5G13440 and AT2G01090 and AT4G32470 and AT5G05370 and AT3G52730) or (AT1G51980 and MPPBETA and AT2G07727 and AT5G40810 and AT5G13440 and AT2G01090 and AT4G32470 and AT5G05370 and AT3G52730) or (MPPalpha and MPPBETA and cob and AT5G40810 and AT5G13440 and AT2G01090 and AT4G32470 and AT5G05370 and AT3G52730) or (AT1G51980 and MPPBETA and cob and AT5G40810 and AT5G13440 and AT2G01090 and AT4G32470 and AT5G05370 and AT3G52730) or (MPPalpha and MPPBETA and ATMG00220 and AT3G27240 and AT5G13440 and AT2G01090 and AT4G32470 and AT5G05370 and AT3G52730) or (AT1G51980 and MPPBETA and ATMG00220 and AT3G27240 and AT5G13440 and AT2G01090 and AT4G32470 and AT5G05370 and AT3G52730) or (MPPalpha and MPPBETA and AT2G07727 and AT3G27240 and AT5G13440 and AT2G01090 and AT4G32470 and AT5G05370 and AT3G52730) or (AT1G51980 and MPPBETA and AT2G07727 and AT3G27240 and AT5G13440 and AT2G01090 and AT4G32470 and AT5G05370 and AT3G52730) or (MPPalpha and MPPBETA and cob and AT3G27240 and AT5G13440 and AT2G01090 and AT4G32470 and AT5G05370 and AT3G52730) or (AT1G51980 and MPPBETA and cob and AT3G27240 and AT5G13440 and AT2G01090 and AT4G32470 and AT5G05370 and AT3G52730) or (MPPalpha and MPPBETA and ATMG00220 and AT5G40810 and AT5G13430 and AT1G15120 and AT5G25450 and AT3G10860 and AT3G52730) or (AT1G51980 and MPPBETA and ATMG00220 and AT5G40810 and AT5G13430 and AT1G15120 and AT5G25450 and AT3G10860 and AT3G52730) or (MPPalpha and MPPBETA and AT2G07727 and AT5G40810 and AT5G13430 and AT1G15120 and AT5G25450 and AT3G10860 and AT3G52730) or (AT1G51980 and MPPBETA and AT2G07727 and AT5G40810 and AT5G13430 and AT1G15120 and AT5G25450 and AT3G10860 and AT3G52730) or (MPPalpha and MPPBETA and cob and AT5G40810 and AT5G13430 and AT1G15120 and AT5G25450 and AT3G10860 and AT3G52730) or (AT1G51980 and MPPBETA and cob and AT5G40810 and AT5G13430 and AT1G15120 and AT5G25450 and AT3G10860 and AT3G52730) or (MPPalpha and MPPBETA and ATMG00220 and AT3G27240 and AT5G13430 and AT1G15120 and AT5G25450 and AT3G10860 and AT3G52730) or (AT1G51980 and MPPBETA and ATMG00220 and AT3G27240 and AT5G13430 and AT1G15120 and AT5G25450 and AT3G10860 and AT3G52730) or (MPPalpha and MPPBETA and AT2G07727 and AT3G27240 and AT5G13430 and AT1G15120 and AT5G25450 and AT3G10860 and AT3G52730) or (AT1G51980 and MPPBETA and AT2G07727 and AT3G27240 and AT5G13430 and AT1G15120 and AT5G25450 and AT3G10860 and AT3G52730) or (MPPalpha and MPPBETA and cob and AT3G27240 and AT5G13430 and AT1G15120 and AT5G25450 and AT3G10860 and AT3G52730) or (AT1G51980 and MPPBETA and cob and AT3G27240 and AT5G13430 and AT1G15120 and AT5G25450 and AT3G10860 and AT3G52730) or (MPPalpha and MPPBETA and ATMG00220 and AT5G40810 and AT5G13440 and AT1G15120 and AT5G25450 and AT3G10860 and AT3G52730) or (AT1G51980 and MPPBETA and ATMG00220 and AT5G40810 and AT5G13440 and AT1G15120 and AT5G25450 and AT3G10860 and AT3G52730) or (MPPalpha and MPPBETA and AT2G07727 and AT5G40810 and AT5G13440 and AT1G15120 and AT5G25450 and AT3G10860 and AT3G52730) or (AT1G51980 and MPPBETA and AT2G07727 and AT5G40810 and AT5G13440 and AT1G15120 and AT5G25450 and AT3G10860 and AT3G52730) or (MPPalpha and MPPBETA and cob and AT5G40810 and AT5G13440 and AT1G15120 and AT5G25450 and AT3G10860 and AT3G52730) or (AT1G51980 and MPPBETA and cob and AT5G40810 and AT5G13440 and AT1G15120 and AT5G25450 and AT3G10860 and AT3G52730) or (MPPalpha and MPPBETA and ATMG00220 and AT3G27240 and AT5G13440 and AT1G15120 and AT5G25450 and AT3G10860 and AT3G52730) or (AT1G51980 and MPPBETA and ATMG00220 and AT3G27240 and AT5G13440 and AT1G15120 and AT5G25450 and AT3G10860 and AT3G52730) or (MPPalpha and MPPBETA and AT2G07727 and AT3G27240 and AT5G13440 and AT1G15120 and AT5G25450 and AT3G10860 and AT3G52730) or (AT1G51980 and MPPBETA and AT2G07727 and AT3G27240 and AT5G13440 and AT1G15120 and AT5G25450 and AT3G10860 and AT3G52730) or (MPPalpha and MPPBETA and cob and AT3G27240 and AT5G13440 and AT1G15120 and AT5G25450 and AT3G10860 and AT3G52730) or (AT1G51980 and MPPBETA and cob and AT3G27240 and AT5G13440 and AT1G15120 and AT5G25450 and AT3G10860 and AT3G52730) or (MPPalpha and MPPBETA and ATMG00220 and AT5G40810 and AT5G13430 and AT2G01090 and AT5G25450 and AT3G10860 and AT3G52730) or (AT1G51980 and MPPBETA and ATMG00220 and AT5G40810 and AT5G13430 and AT2G01090 and AT5G25450 and AT3G10860 and AT3G52730) or (MPPalpha and MPPBETA and AT2G07727 and AT5G40810 and AT5G13430 and AT2G01090 and AT5G25450 and AT3G10860 and AT3G52730) or (AT1G51980 and MPPBETA and AT2G07727 and AT5G40810 and AT5G13430 and AT2G01090 and AT5G25450 and AT3G10860 and AT3G52730) or (MPPalpha and MPPBETA and cob and AT5G40810 and AT5G13430 and AT2G01090 and AT5G25450 and AT3G10860 and AT3G52730) or (AT1G51980 and MPPBETA and cob and AT5G40810 and AT5G13430 and AT2G01090 and AT5G25450 and AT3G10860 and AT3G52730) or (MPPalpha and MPPBETA and ATMG00220 and AT3G27240 and AT5G13430 and AT2G01090 and AT5G25450 and AT3G10860 and AT3G52730) or (AT1G51980 and MPPBETA and ATMG00220 and AT3G27240 and AT5G13430 and AT2G01090 and AT5G25450 and AT3G10860 and AT3G52730) or (MPPalpha and MPPBETA and AT2G07727 and AT3G27240 and AT5G13430 and AT2G01090 and AT5G25450 and AT3G10860 and AT3G52730) or (AT1G51980 and MPPBETA and AT2G07727 and AT3G27240 and AT5G13430 and AT2G01090 and AT5G25450 and AT3G10860 and AT3G52730) or (MPPalpha and MPPBETA and cob and AT3G27240 and AT5G13430 and AT2G01090 and AT5G25450 and AT3G10860 and AT3G52730) or (AT1G51980 and MPPBETA and cob and AT3G27240 and AT5G13430 and AT2G01090 and AT5G25450 and AT3G10860 and AT3G52730) or (MPPalpha and MPPBETA and ATMG00220 and AT5G40810 and AT5G13440 and AT2G01090 and AT5G25450 and AT3G10860 and AT3G52730) or (AT1G51980 and MPPBETA and ATMG00220 and AT5G40810 and AT5G13440 and AT2G01090 and AT5G25450 and AT3G10860 and AT3G52730) or (MPPalpha and MPPBETA and AT2G07727 and AT5G40810 and AT5G13440 and AT2G01090 and AT5G25450 and AT3G10860 and AT3G52730) or (AT1G51980 and MPPBETA and AT2G07727 and AT5G40810 and AT5G13440 and AT2G01090 and AT5G25450 and AT3G10860 and AT3G52730) or (MPPalpha and MPPBETA and cob and AT5G40810 and AT5G13440 and AT2G01090 and AT5G25450 and AT3G10860 and AT3G52730) or (AT1G51980 and MPPBETA and cob and AT5G40810 and AT5G13440 and AT2G01090 and AT5G25450 and AT3G10860 and AT3G52730) or (MPPalpha and MPPBETA and ATMG00220 and AT3G27240 and AT5G13440 and AT2G01090 and AT5G25450 and AT3G10860 and AT3G52730) or (AT1G51980 and MPPBETA and ATMG00220 and AT3G27240 and AT5G13440 and AT2G01090 and AT5G25450 and AT3G10860 and AT3G52730) or (MPPalpha and MPPBETA and AT2G07727 and AT3G27240 and AT5G13440 and AT2G01090 and AT5G25450 and AT3G10860 and AT3G52730) or (AT1G51980 and MPPBETA and AT2G07727 and AT3G27240 and AT5G13440 and AT2G01090 and AT5G25450 and AT3G10860 and AT3G52730) or (MPPalpha and MPPBETA and cob and AT3G27240 and AT5G13440 and AT2G01090 and AT5G25450 and AT3G10860 and AT3G52730) or (AT1G51980 and MPPBETA and cob and AT3G27240 and AT5G13440 and AT2G01090 and AT5G25450 and AT3G10860 and AT3G52730) or (MPPalpha and MPPBETA and ATMG00220 and AT5G40810 and AT5G13430 and AT1G15120 and AT4G32470 and AT3G10860 and AT3G52730) or (AT1G51980 and MPPBETA and ATMG00220 and AT5G40810 and AT5G13430 and AT1G15120 and AT4G32470 and AT3G10860 and AT3G52730) or (MPPalpha and MPPBETA and AT2G07727 and AT5G40810 and AT5G13430 and AT1G15120 and AT4G32470 and AT3G10860 and AT3G52730) or (AT1G51980 and MPPBETA and AT2G07727 and AT5G40810 and AT5G13430 and AT1G15120 and AT4G32470 and AT3G10860 and AT3G52730) or (MPPalpha and MPPBETA and cob and AT5G40810 and AT5G13430 and AT1G15120 and AT4G32470 and AT3G10860 and AT3G52730) or (AT1G51980 and MPPBETA and cob and AT5G40810 and AT5G13430 and AT1G15120 and AT4G32470 and AT3G10860 and AT3G52730) or (MPPalpha and MPPBETA and ATMG00220 and AT3G27240 and AT5G13430 and AT1G15120 and AT4G32470 and AT3G10860 and AT3G52730) or (AT1G51980 and MPPBETA and ATMG00220 and AT3G27240 and AT5G13430 and AT1G15120 and AT4G32470 and AT3G10860 and AT3G52730) or (MPPalpha and MPPBETA and AT2G07727 and AT3G27240 and AT5G13430 and AT1G15120 and AT4G32470 and AT3G10860 and AT3G52730) or (AT1G51980 and MPPBETA and AT2G07727 and AT3G27240 and AT5G13430 and AT1G15120 and AT4G32470 and AT3G10860 and AT3G52730) or (MPPalpha and MPPBETA and cob and AT3G27240 and AT5G13430 and AT1G15120 and AT4G32470 and AT3G10860 and AT3G52730) or (AT1G51980 and MPPBETA and cob and AT3G27240 and AT5G13430 and AT1G15120 and AT4G32470 and AT3G10860 and AT3G52730) or (MPPalpha and MPPBETA and ATMG00220 and AT5G40810 and AT5G13440 and AT1G15120 and AT4G32470 and AT3G10860 and AT3G52730) or (AT1G51980 and MPPBETA and ATMG00220 and AT5G40810 and AT5G13440 and AT1G15120 and AT4G32470 and AT3G10860 and AT3G52730) or (MPPalpha and MPPBETA and AT2G07727 and AT5G40810 and AT5G13440 and AT1G15120 and AT4G32470 and AT3G10860 and AT3G52730) or (AT1G51980 and MPPBETA and AT2G07727 and AT5G40810 and AT5G13440 and AT1G15120 and AT4G32470 and AT3G10860 and AT3G52730) or (MPPalpha and MPPBETA and cob and AT5G40810 and AT5G13440 and AT1G15120 and AT4G32470 and AT3G10860 and AT3G52730) or (AT1G51980 and MPPBETA and cob and AT5G40810 and AT5G13440 and AT1G15120 and AT4G32470 and AT3G10860 and AT3G52730) or (MPPalpha and MPPBETA and ATMG00220 and AT3G27240 and AT5G13440 and AT1G15120 and AT4G32470 and AT3G10860 and AT3G52730) or (AT1G51980 and MPPBETA and ATMG00220 and AT3G27240 and AT5G13440 and AT1G15120 and AT4G32470 and AT3G10860 and AT3G52730) or (MPPalpha and MPPBETA and AT2G07727 and AT3G27240 and AT5G13440 and AT1G15120 and AT4G32470 and AT3G10860 and AT3G52730) or (AT1G51980 and MPPBETA and AT2G07727 and AT3G27240 and AT5G13440 and AT1G15120 and AT4G32470 and AT3G10860 and AT3G52730) or (MPPalpha and MPPBETA and cob and AT3G27240 and AT5G13440 and AT1G15120 and AT4G32470 and AT3G10860 and AT3G52730) or (AT1G51980 and MPPBETA and cob and AT3G27240 and AT5G13440 and AT1G15120 and AT4G32470 and AT3G10860 and AT3G52730) or (MPPalpha and MPPBETA and ATMG00220 and AT5G40810 and AT5G13430 and AT2G01090 and AT4G32470 and AT3G10860 and AT3G52730) or (AT1G51980 and MPPBETA and ATMG00220 and AT5G40810 and AT5G13430 and AT2G01090 and AT4G32470 and AT3G10860 and AT3G52730) or (MPPalpha and MPPBETA and AT2G07727 and AT5G40810 and AT5G13430 and AT2G01090 and AT4G32470 and AT3G10860 and AT3G52730) or (AT1G51980 and MPPBETA and AT2G07727 and AT5G40810 and AT5G13430 and AT2G01090 and AT4G32470 and AT3G10860 and AT3G52730) or (MPPalpha and MPPBETA and cob and AT5G40810 and AT5G13430 and AT2G01090 and AT4G32470 and AT3G10860 and AT3G52730) or (AT1G51980 and MPPBETA and cob and AT5G40810 and AT5G13430 and AT2G01090 and AT4G32470 and AT3G10860 and AT3G52730) or (MPPalpha and MPPBETA and ATMG00220 and AT3G27240 and AT5G13430 and AT2G01090 and AT4G32470 and AT3G10860 and AT3G52730) or (AT1G51980 and MPPBETA and ATMG00220 and AT3G27240 and AT5G13430 and AT2G01090 and AT4G32470 and AT3G10860 and AT3G52730) or (MPPalpha and MPPBETA and AT2G07727 and AT3G27240 and AT5G13430 and AT2G01090 and AT4G32470 and AT3G10860 and AT3G52730) or (AT1G51980 and MPPBETA and AT2G07727 and AT3G27240 and AT5G13430 and AT2G01090 and AT4G32470 and AT3G10860 and AT3G52730) or (MPPalpha and MPPBETA and cob and AT3G27240 and AT5G13430 and AT2G01090 and AT4G32470 and AT3G10860 and AT3G52730) or (AT1G51980 and MPPBETA and cob and AT3G27240 and AT5G13430 and AT2G01090 and AT4G32470 and AT3G10860 and AT3G52730) or (MPPalpha and MPPBETA and ATMG00220 and AT5G40810 and AT5G13440 and AT2G01090 and AT4G32470 and AT3G10860 and AT3G52730) or (AT1G51980 and MPPBETA and ATMG00220 and AT5G40810 and AT5G13440 and AT2G01090 and AT4G32470 and AT3G10860 and AT3G52730) or (MPPalpha and MPPBETA and AT2G07727 and AT5G40810 and AT5G13440 and AT2G01090 and AT4G32470 and AT3G10860 and AT3G52730) or (AT1G51980 and MPPBETA and AT2G07727 and AT5G40810 and AT5G13440 and AT2G01090 and AT4G32470 and AT3G10860 and AT3G52730) or (MPPalpha and MPPBETA and cob and AT5G40810 and AT5G13440 and AT2G01090 and AT4G32470 and AT3G10860 and AT3G52730) or (AT1G51980 and MPPBETA and cob and AT5G40810 and AT5G13440 and AT2G01090 and AT4G32470 and AT3G10860 and AT3G52730) or (MPPalpha and MPPBETA and ATMG00220 and AT3G27240 and AT5G13440 and AT2G01090 and AT4G32470 and AT3G10860 and AT3G52730) or (AT1G51980 and MPPBETA and ATMG00220 and AT3G27240 and AT5G13440 and AT2G01090 and AT4G32470 and AT3G10860 and AT3G52730) or (MPPalpha and MPPBETA and AT2G07727 and AT3G27240 and AT5G13440 and AT2G01090 and AT4G32470 and AT3G10860 and AT3G52730) or (AT1G51980 and MPPBETA and AT2G07727 and AT3G27240 and AT5G13440 and AT2G01090 and AT4G32470 and AT3G10860 and AT3G52730) or (MPPalpha and MPPBETA and cob and AT3G27240 and AT5G13440 and AT2G01090 and AT4G32470 and AT3G10860 and AT3G52730) or (AT1G51980 and MPPBETA and cob and AT3G27240 and AT5G13440 and AT2G01090 and AT4G32470 and AT3G10860 and AT3G52730)

4. Cytc oxidase, EC 7.1.1.9
   8 H+, proton [mitochondrion] + 4 Reduced cytochrome c [mitochondrion] + O2, oxygen [mitochondrion] => 2 H2O, water [mitochondrion] + 4 H+, proton [intermembraneSpace] + 4 Oxidized cytochrome c [mitochondrion]
   Genes: (cox1 and cox2 and ATMG00730 and AT1G80230 and AT5G61310 and AT4G37380 and AT4G28060) or (cox1 and cox2 and ATMG00730 and AT3G15640 and AT5G61310 and AT4G37380 and AT4G28060) or (cox1 and cox2 and ATMG00730 and AT1G80230 and AT3G62400 and AT4G37380 and AT4G28060) or (cox1 and cox2 and ATMG00730 and AT3G15640 and AT3G62400 and AT4G37380 and AT4G28060) or (cox1 and cox2 and ATMG00730 and AT1G80230 and AT2G47380 and AT4G37380 and AT4G28060) or (cox1 and cox2 and ATMG00730 and AT3G15640 and AT2G47380 and AT4G37380 and AT4G28060) or (cox1 and cox2 and ATMG00730 and AT1G80230 and AT5G61310 and AT4G37380 and AT5G57815) or (cox1 and cox2 and ATMG00730 and AT3G15640 and AT5G61310 and AT4G37380 and AT5G57815) or (cox1 and cox2 and ATMG00730 and AT1G80230 and AT3G62400 and AT4G37380 and AT5G57815) or (cox1 and cox2 and ATMG00730 and AT3G15640 and AT3G62400 and AT4G37380 and AT5G57815) or (cox1 and cox2 and ATMG00730 and AT1G80230 and AT2G47380 and AT4G37380 and AT5G57815) or (cox1 and cox2 and ATMG00730 and AT3G15640 and AT2G47380 and AT4G37380 and AT5G57815) or (cox1 and cox2 and ATMG00730 and AT1G80230 and AT5G61310 and AT4G37380 and COX6B) or (cox1 and cox2 and ATMG00730 and AT3G15640 and AT5G61310 and AT4G37380 and COX6B) or (cox1 and cox2 and ATMG00730 and AT1G80230 and AT3G62400 and AT4G37380 and COX6B) or (cox1 and cox2 and ATMG00730 and AT3G15640 and AT3G62400 and AT4G37380 and COX6B) or (cox1 and cox2 and ATMG00730 and AT1G80230 and AT2G47380 and AT4G37380 and COX6B) or (cox1 and cox2 and ATMG00730 and AT3G15640 and AT2G47380 and AT4G37380 and COX6B)